# Polyketide sugar unit biosynthesis - Paenarthrobacter sp. YJN-D
KEGG pathway payn00523
Organism: Paenarthrobacter sp. YJN-D (Prokaryotes > Bacteria > Actinomycetota > Paenarthrobacter)
The steps and any description are KEGG's general ones. This genome's genes are matched to them by orthology.
Only part of this genome's gene assignments is listed here.
Class: Metabolism > Metabolism of terpenoids and polyketides

dTDP-L-Rha biosynthesis, Glc-1P => dTDP-L-Rha (module M00793, complete in this genome)
(1) D-Glucose 1-phosphate => dTDP-glucose. dTTP + D-Glucose 1-phosphate <=> Diphosphate + dTDP-glucose (R02328, EC 2.7.7.24). Catalysed by glucose-1-phosphate thymidylyltransferase: rfbA (HMI60_03275).
(2) dTDP-glucose => dTDP-4-oxo-6-deoxy-D-glucose. dTDP-glucose <=> dTDP-4-oxo-6-deoxy-D-glucose + H2O (R06513, EC 4.2.1.46). Catalysed by dTDP-glucose 4,6-dehydratase: rfbB (HMI60_03270).
(3) dTDP-4-oxo-6-deoxy-D-glucose <=> dTDP-4-dehydro-beta-L-rhamnose (R06514, EC 5.1.3.13). Catalysed by dTDP-4-dehydrorhamnose 3,5-epimerase/reductase: HMI60_03265.
(4) dTDP-4-dehydro-beta-L-rhamnose => dTDP-L-rhamnose. dTDP-L-rhamnose + NADP+ <=> dTDP-4-dehydro-beta-L-rhamnose + NADPH + H+ (R02777, EC 1.1.1.133). Catalysed by dTDP-4-dehydrorhamnose 3,5-epimerase/reductase: HMI60_03265.

Modules complete in this genome
* dTDP-L-Rha biosynthesis, Glc-1P => dTDP-L-Rha (M00793)
